One subsystem of Lactobacillus sp. UMNPBX7 (Tjmoutinho/Lactobacillus), a genome-scale metabolic model of Lactobacillus sp. UMNPBX7: 7 reactions and 7 genes.
The model file names no subsystems; reactions are grouped by the subsystem or pathway that their identifiers have in BiGG, VMH, KEGG or MetaCyc, so a group may be only a fragment of its pathway.

1. ATP:thiamine diphosphotransferase, EC 2.7.6.2
   ATP + Thiamin <-> AMP + TPP + H+  (cytosol)
   Genes: 2042040_._3_._peg_._1460

2. ATP:thiamin-phosphate phosphotransferase, EC 2.7.4.16
   ATP + H+ + Thiamine phosphate <-> ADP + TPP  (cytosol)
   Genes: 2042040_._3_._peg_._1752

3. Thiamin hydrolase, EC 3.5.99.2
   H2O + Thiamin -> H+ + Toxopyrimidine + 4-Methyl-5--2-hydroxyethyl-thiazole  (cytosol)
   Genes: 2042040_._3_._peg_._410

4. ATP:4-amino-5-hydroxymethyl-2-methylpyrimidine 5-phosphotransferase, EC 2.7.1.49
   ATP + Toxopyrimidine <-> ADP + H+ + 4-Amino-5-phosphomethyl-2-methylpyrimidine  (cytosol)
   Genes: 2042040_._3_._peg_._1413 or 2042040_._3_._peg_._1808

5. ATP:4-amino-2-methyl-5-phosphomethylpyrimidine phosphotransferase, EC 2.7.4.7
   ATP + H+ + 4-Amino-5-phosphomethyl-2-methylpyrimidine <-> ADP + 4-Amino-2-methyl-5-diphosphomethylpyrimidine  (cytosol)
   Genes: 2042040_._3_._peg_._1413 or 2042040_._3_._peg_._1808

6. 2-methyl-4-amino-5-hydroxymethylpyrimidine-diphosphate:4-methyl-5-(2-phosphoethyl)-thiazole 2-methyl-4-aminopyridine-5-methenyltransferase, EC 2.5.1.3
   4-Methyl-5--2-phosphoethyl-thiazole + 4-Amino-2-methyl-5-diphosphomethylpyrimidine <-> PPi + Thiamine phosphate  (cytosol)
   Genes: 2042040_._3_._peg_._1412

7. 1-Deoxy-D-xylulose-5-phosphate pyruvate-lyase (carboxylating), EC 2.2.1.7
   Pyruvate + H+ + Glyceraldehyde3-phosphate -> CO2 + 1-deoxy-D-xylulose5-phosphate  (cytosol)
   Genes: 2042040_._3_._peg_._153

Subsystem: Thiamine metabolism